NAD metabolism in Enterococcus faecalis B4270
Subsystem of AGORA2 Enterococcus faecalis B4270, a genome-scale metabolic model of Enterococcus faecalis B4270, version 2.01. It holds 11 reactions and 9 genes.

1. NAD Kinase, EC 2.7.1.23
   ATP + Nicotinamide adenine dinucleotide -> ADP + proton + Nicotinamide adenine dinucleotide phosphate  (cytosol)
   Genes: SQG_RS18900
   Rhea 18632; KEGG R00104; MetaNetX MNXR101882

2. NAD kinase (dTTP), EC 2.7.1.23
   dTTP + Nicotinamide adenine dinucleotide -> dTDP + proton + Nicotinamide adenine dinucleotide phosphate  (cytosol)
   Genes: SQG_RS18900
   MetaNetX MNXR94325

3. NADH peroxidase
   Hydrogen peroxide + proton + Nicotinamide adenine dinucleotide - reduced -> 2 Water + Nicotinamide adenine dinucleotide  (cytosol)
   Genes: SQG_RS15795

4. Purine-Nucleoside Phosphorylase, EC 2.4.2.-, 2.4.2.1
   hydrogenphosphate + N-Ribosylnicotinamide <-> proton + Nicotinamide + alpha-D-Ribose 1-phosphate  (cytosol)
   Genes: (SQG_RS04765 or SQG_RS04760) or SQG_RS04760
   KEGG R02294; MetaNetX MNXR103048

5. nicotinamidase, EC 3.5.1.19
   Water + Nicotinamide -> Nicotinate + Ammonium  (cytosol)
   Genes: SQG_RS06275
   MetaNetX MNXR83458

6. NAPRTase, EC 2.4.2.11
   proton + Nicotinate + 5-Phospho-alpha-D-ribose 1-diphosphate -> Nicotinate D-ribonucleotide + Diphosphate  (cytosol)
   Genes: SQG_RS18700
   MetaNetX MNXR101910

7. Nicotinate-Nucleotide Adenylyltransferase, EC 2.7.7.1, 2.7.7.18
   ATP + proton + Nicotinate D-ribonucleotide -> Deamino-NAD+ + Diphosphate  (cytosol)
   Genes: 1157405.3.2624_4.peg
   Rhea 22863; KEGG R03005; MetaNetX MNXR101978

8. NAD synthase (nh3), EC 6.3.1.5, 6.3.5.1
   ATP + Deamino-NAD+ + Ammonium -> AMP + proton + Nicotinamide adenine dinucleotide + Diphosphate  (cytosol)
   Genes: 1157405.3.2397.peg
   Rhea 21191; KEGG R00189; MetaNetX MNXR101897

9. Nicotinate-nucleotide dimethylbenzimidazole phosphoribosyltransferase, EC 2.4.2.21
   5,6-Dimethylbenzimidazole + Nicotinate D-ribonucleotide -> N1-(5-Phospho-alpha-D-ribosyl)-5,6-dimethylbenzimidazole + proton + Nicotinate  (cytosol)
   MetaNetX MNXR3837

10. nucleotide phosphatase, EC 2.4.2.1
   proton + Nicotinate + alpha-D-Ribose 1-phosphate <-> Nicotinate D-ribonucleoside + hydrogenphosphate  (cytosol)
   Genes: SQG_RS04760 or SQG_RS04765
   MetaNetX MNXR3856

11. Nicotinate D-Ribonucleotide Phosphohydrolase, EC 3.1.3.-, 3.1.3.5
   Water + Nicotinate D-ribonucleotide -> Nicotinate D-ribonucleoside + hydrogenphosphate  (cytosol)
   Genes: SQG_RS04380
   Rhea 30938; KEGG R03346; MetaNetX MNXR102027

Genes: SQG_RS18900, 1157405.3.2397.peg, SQG_RS18700, SQG_RS06275, 1157405.3.2624_4.peg, SQG_RS04760, SQG_RS04765, SQG_RS15795, SQG_RS04380